AGORA2 Klebsiella pneumoniae subsp pneumoniae KPNIH14: Nucleotide interconversion
Organism: Klebsiella pneumoniae subsp pneumoniae KPNIH14
75 reactions and 67 genes.
Reactions are grouped by the subsystem they have in other AGORA2 strains.

- 2,3-cyclic UMP(1-) + H2O -> 3-UMP(2-) + H+ in the cytoplasm. 2,3-Cyclic UMP 3-nucleotidohydrolase (EC 3.1.4.16), encoded by WP_002886704.1 or KPNIH14_RS12980.
- 2,3-Cyclic CMP + H2O -> 3-cmp + H+ in the cytoplasm. 2,3-Cyclic CMP 3-nucleotidohydrolase (EC 3.1.4.16), encoded by WP_002886704.1 or KPNIH14_RS12980.
- 2,3-Cyclic AMP + H2O -> 3-AMP(2-) + H+ in the cytoplasm. 2,3-Cyclic AMP 3-nucleotidohydrolase (EC 3.1.4.16), encoded by KPNIH14_RS12980 or WP_002886704.1.
- 2,3-Cyclic GMP + H2O -> 3-GMP + H+ in the cytoplasm. 2,3-Cyclic GMP 3-nucleotidohydrolase (EC 3.1.4.16), encoded by WP_002886704.1 or KPNIH14_RS12980.
- AMP + ATP <-> 2 ADP in the cytoplasm. Adenylate Kinase (EC 2.7.4.3), encoded by KPNIH14_RS26760 or WP_002892184.1 or WP_004151218.1.
- AMP + triphosphate(5-) <-> ADP + Diphosphate in the cytoplasm. adenylate kinase (Inorganic triphosphate) (EC 2.7.4.3), encoded by WP_004151218.1 or WP_002892184.1 or KPNIH14_RS26760.
- ATP -> 3,5-cyclic AMP(1-) + Diphosphate in the cytoplasm. Adenylate Cyclase (EC 4.6.1.1), encoded by KPNIH14_RS06800 or WP_002883383.1 or WP_002883383.1 or KPNIH14_RS06800.
- 3,5-cyclic AMP(1-) + H2O -> AMP + H+ in the cytoplasm. 3, 5-Cyclic-Nucleotide Phosphodiesterase (EC 3.1.4.17, 3.1.4.53), encoded by KPNIH14_RS03575 or KPNIH14_RS11290.
- ADPribose + H2O -> AMP + 2 H+ + alpha-D-Ribose 5-phosphate in the cytoplasm. ADPribose Diphosphatase (EC 3.6.1.13), encoded by WP_002922970.1.
- AMP + H2O -> Adenine + alpha-D-Ribose 5-phosphate in the cytoplasm. AMP nucleosidase (EC 3.2.2.4), encoded by KPNIH14_RS21470 or WP_004148975.1.
- Adenine + H2O + H+ -> Hypoxanthine + Ammonium in the cytoplasm. adenine deaminase (EC 3.5.4.2), encoded by KPNIH14_RS18380 or WP_002912741.1.
- Adenosine + phosphate <-> Adenine + alpha-D-Ribose 1-phosphate in the cytoplasm. Purine-Nucleoside Phosphorylase (Adenosine) (EC 2.4.2.1), encoded by KPNIH14_RS09075 or WP_002887789.1.
- phosphate + xanthosine <-> alpha-D-Ribose 1-phosphate + Xanthine in the cytoplasm. Purine-Nucleoside Phosphorylase (Xanthosine) (EC 2.4.2.-, 2.4.2.1), encoded by KPNIH14_RS09075 or WP_002887789.1.
- P(1),P(4)-bis(5-adenosyl) tetraphosphate(4-) + H2O -> 2 ADP + 2 H+ in the cytoplasm. Ap4A hydrolase (EC 3.6.1.41), encoded by KPNIH14_RS13715.
- H2O + adenosine 3,5-bismonophosphate(4-) -> AMP + phosphate in the cytoplasm. 3, 5-Bisphosphate Nucleotidase (EC 3.1.3.7, 3.1.3.97), encoded by KPNIH14_RS12975.
- 3,5-Cyclic nucleotide + H2O <-> Nucleoside 5-phosphate in the cytoplasm. 3,5-Cyclic-nucleotide 5-nucleotidohydrolase, encoded by KPNIH14_RS11290 or KPNIH14_RS03575.
- ATP + Cytidine -> ADP + CMP + H+ in the cytoplasm. ATPcytidine 5-Phosphotransferase (EC 2.7.1.213, 2.7.1.48), encoded by KPNIH14_RS18555 or WP_002912442.1 or KPNIH14_RS25405 or WP_004151082.1.
- Cytidine + GTP -> CMP + GDP + H+ in the cytoplasm. cytidine kinase (GTP) (EC 2.7.1.213, 2.7.1.48), encoded by KPNIH14_RS18555 or WP_002912442.1 or KPNIH14_RS25405 or WP_004151082.1.
- ATP + CMP <-> ADP + CDP in the cytoplasm. Cytidylate Kinase (CMP) (EC 2.7.4.14, 2.7.4.25), encoded by KPNIH14_RS05595 or WP_002898160.1.
- ATP + CDP <-> ADP + CTP in the cytoplasm. Nucleoside-Diphosphate Kinase (ATP:CDP) (EC 2.7.4.6), encoded by KPNIH14_RS04685 or WP_004144312.1.
- CTP + H2O + H+ -> Ammonium + UTP in the cytoplasm. dCTP deaminase (EC 3.5.4.13), encoded by KPNIH14_RS18560 or WP_004151145.1.
- ATP + Ammonium + UTP -> ADP + CTP + 2 H+ + phosphate in the cytoplasm. CTP Synthase (NH3) (EC 6.3.4.2), encoded by KPNIH14_RS11520 or KPNIH14_RS25250 or KPNIH14_RS15730 or WP_004144895.1.
- CTP + Reduced thioredoxin -> dCTP + H2O + Oxidized thioredoxin in the cytoplasm. ribonucleoside-triphosphate reductase (CTP) (EC 1.17.4.2), encoded by KPNIH14_RS12795.
- dCTP + H2O + H+ -> dUTP + Ammonium in the cytoplasm. dCTP deaminase (EC 3.5.4.13), encoded by WP_004151145.1 or KPNIH14_RS18560.
- ATP + dUDP <-> ADP + dUTP in the cytoplasm. Nucleoside-Diphosphate Kinase (ATP:dUDP) (EC 2.7.4.6), encoded by KPNIH14_RS04685 or WP_004144312.1.
- ATP + dCDP <-> ADP + dCTP in the cytoplasm. Nucleoside-Diphosphate Kinase (ATP:dCDP) (EC 2.7.4.6), encoded by KPNIH14_RS04685 or WP_004144312.1.
- Cytidine + UTP -> CMP + H+ + UDP in the cytoplasm. UTPcytidine 5-phosphotransferase (EC 2.7.1.48), encoded by KPNIH14_RS18555 or WP_002912442.1 or WP_004151082.1 or KPNIH14_RS25405.
- ATP + UDP <-> ADP + UTP in the cytoplasm. Nucleoside-Diphosphate Kinase (ATP:UDP) (EC 2.7.4.6), encoded by KPNIH14_RS04685 or WP_004144312.1.
- Reduced thioredoxin + UTP -> dUTP + H2O + Oxidized thioredoxin in the cytoplasm. ribonucleoside-triphosphate reductase (UTP) (EC 1.17.4.2), encoded by KPNIH14_RS12795.
- CDP + Reduced thioredoxin -> dCDP + H2O + Oxidized thioredoxin in the cytoplasm. Ribonucleoside-Diphosphate Reductase (CDP) (EC 1.17.4.1), encoded by KPNIH14_RS17940 or (KPNIH14_RS24680 and KPNIH14_RS24675 and unknown gene) or KPNIH14_RS17945.
- ATP + dCMP <-> ADP + dCDP in the cytoplasm. Cytidylate Kinase (dCMP) (EC 2.7.4.13, 2.7.4.14, 2.7.4.25), encoded by KPNIH14_RS05595 or WP_002898160.1.
- ATP + dGMP <-> ADP + dGDP in the cytoplasm. Deoxyguanylate Kinase (dGMP:ATP) (EC 2.7.4.12, 2.7.4.13, 2.7.4.8), encoded by WP_002922664.1 or KPNIH14_RS12555 or KPNIH14_RS07940 or KPNIH14_RS07940 or KPNIH14_RS12555 or WP_002922664.1.
- ATP + dGDP <-> ADP + dGTP in the cytoplasm. Nucleoside-Diphosphate Kinase (ATP:dGDP) (EC 2.7.4.6), encoded by KPNIH14_RS04685 or WP_004144312.1.
- ATP + Deoxyuridine -> ADP + dUMP + H+ in the cytoplasm. Deoxyuridine Kinase (ATP:Deoxyuridine) (EC 2.7.1.145, 2.7.1.21), encoded by WP_002910100.1 or KPNIH14_RS14370 or WP_002915158.1.
- dUMP + 5,10-Methylenetetrahydrofolate -> 7,8-Dihydrofolate + dTMP in the cytoplasm. Thymidylate Synthase (EC 2.1.1.45), no gene assigned.
- ATP + dTMP -> ADP + dTDP in the cytoplasm. DTMP Kinase (EC 2.7.4.12, 2.7.4.13, 2.7.4.9), encoded by KPNIH14_RS11850 or WP_002900674.1.
- ATP + dTDP <-> ADP + dTTP in the cytoplasm. Nucleoside-Diphosphate Kinase (ATP:dTDP) (EC 2.7.4.6), encoded by KPNIH14_RS04685 or WP_004144312.1.
- ATP + dUMP <-> ADP + dUDP in the cytoplasm. ATP:dUMP Phosphotransferase (EC 3.2.1.18), encoded by WP_002922664.1 or KPNIH14_RS12555 or KPNIH14_RS07940.
- Deoxyuridine + phosphate <-> 2-Deoxy-D-ribose 1-phosphate + uracil in the cytoplasm. Deoxyuridine Phosphorylase (EC 2.4.2.1, 2.4.2.2, 2.4.2.3, 2.4.2.4), encoded by KPNIH14_RS09075 or WP_002887789.1.
- Guanosine 3-diphosphate 5-triphosphate + H2O -> H+ + phosphate + Guanosine 3,5-bis(diphosphate) in the cytoplasm. guanosine-5-triphosphate,3-diphosphate diphosphatase (EC 3.6.1.40), encoded by KPNIH14_RS06930 or WP_002883220.1.
- H2O + Guanosine 3,5-bis(diphosphate) -> GDP + Diphosphate in the cytoplasm. guanosine-3,5-bis(diphosphate) 3-diphosphatase (EC 3.1.7.2), encoded by KPNIH14_RS07930 or KPNIH14_RS25260.
- H2O + Inosine -> Hypoxanthine + D-ribose in the cytoplasm. Inosine hydrolase (EC 3.2.2.8), encoded by KPNIH14_RS13820.
- ATP + GDP <-> ADP + GTP in the cytoplasm. Nucleoside-Diphosphate Kinase (ATP:GDP) (EC 2.7.4.6), encoded by KPNIH14_RS04685 or WP_004144312.1.
- ATP + dIDP <-> ADP + dITP(4-) in the cytoplasm. Nucleoside-Diphosphate Kinase (ATP:DIDP) (EC 2.7.4.6), encoded by WP_004144312.1.
- ATP + Nucleoside phosphate <-> ADP + Nucleoside diphosphate in the cytoplasm. ATP:nucleoside-phosphate phosphotransferase, encoded by WP_002922664.1 or KPNIH14_RS12555 or KPNIH14_RS07940.
- dAMP(2-) + H2O -> 2-deoxyadenosine + phosphate in the cytoplasm. 5-Nucleotidase (dAMP) (EC 3.1.3.5, 3.1.3.89), encoded by KPNIH14_RS10635 or KPNIH14_RS26785.
- 2-deoxyadenosine + H2O + H+ -> Deoxyinosine + Ammonium in the cytoplasm. Deoxyadenosine Deaminase (EC 3.5.4.4), encoded by KPNIH14_RS23415 or WP_004151209.1.
- AMP + H2O -> Adenosine + phosphate in the cytoplasm. 5-Nucleotidase (AMP) (EC 3.1.3.5), encoded by KPNIH14_RS26785 or KPNIH14_RS10635.
- Adenosine + ATP -> ADP + AMP + H+ in the cytoplasm. Adenosine Kinase (EC 2.7.1.20, 2.7.1.74), encoded by WP_002888649.1 or KPNIH14_RS13420.
- dGMP + H2O -> Deoxyguanosine + phosphate in the cytoplasm. 5-Nucleotidase (dGMP) (EC 3.1.3.5, 3.1.3.89), encoded by KPNIH14_RS10635 or KPNIH14_RS26785.
- 3,5-cyclic GMP(1-) + H2O -> GMP + H+ in the cytoplasm. 3, 5-Cyclic-Nucleotide Phosphodiesterase (EC 3.1.4.17, 3.1.4.35), encoded by KPNIH14_RS03575 or KPNIH14_RS11290.
- ATP + GMP <-> ADP + GDP in the cytoplasm. Guanylate Kinase (GMP:ATP) (EC 2.7.4.8), encoded by KPNIH14_RS07940 or KPNIH14_RS12555 or WP_002922664.1 or WP_002922664.1 or KPNIH14_RS12555 or KPNIH14_RS07940.
- dATP + GMP <-> dADP + GDP in the cytoplasm. guanylate kinase (GMPdATP) (EC 2.7.4.8), encoded by KPNIH14_RS12555 or KPNIH14_RS07940 or WP_002922664.1.
- ATP + dADP <-> ADP + dATP in the cytoplasm. Nucleoside-Diphosphate Kinase (ATP:dADP) (EC 2.7.4.6), encoded by KPNIH14_RS04685 or WP_004144312.1.
- ATP + dAMP(2-) <-> ADP + dADP in the cytoplasm. ATP:AMP Phosphotransferase Ec:2.7.4.11, encoded by WP_004151218.1 or KPNIH14_RS26760 or WP_002892184.1.
- GMP + 2 H+ + NADPH -> IMP + NADP+ + Ammonium in the cytoplasm. GMP Reductase (EC 1.7.1.7), encoded by KPNIH14_RS13415.
- L-aspartate + GTP + IMP -> N6-(1,2-Dicarboxyethyl)-AMP + GDP + 2 H+ + phosphate in the cytoplasm. Adenylosuccinate Synthase (EC 6.3.4.4), encoded by WP_002885665.1 or KPNIH14_RS13130.
- H2O + IMP + NAD+ -> H+ + NADH + Xanthosine 5-phosphate in the cytoplasm. IMP Dehydrogenase (EC 1.1.1.205), encoded by KPNIH14_RS04740 or WP_004151980.1.
- H2O + Xanthosine 5-phosphate -> phosphate + xanthosine in the cytoplasm. 5-Nucleotidase (XMP) (EC 3.1.3.5), encoded by KPNIH14_RS10635 or KPNIH14_RS26785.
- H2O + xanthosine -> D-ribose + Xanthine in the cytoplasm. Xanthosine hydrolase (EC 3.2.2.8), encoded by KPNIH14_RS13820.
- Guanosine + H2O + H+ <-> Ammonium + xanthosine in the cytoplasm. Guanosine Aminohydrolase (EC 3.5.4.15), encoded by KPNIH14_RS01740.
- GMP + H2O -> Guanosine + phosphate in the cytoplasm. 5-Nucleotidase (GMP) (EC 3.1.3.5), encoded by KPNIH14_RS10635 or KPNIH14_RS26785.
- Guanosine + H2O -> Guanine + D-ribose in the cytoplasm. Guanosine ribohydrolase (EC 3.2.2.1), encoded by KPNIH14_RS13820.
- ATP + Guanosine -> ADP + GMP + H+ in the cytoplasm. guanosine kinase (EC 2.7.1.73), encoded by KPNIH14_RS26770.
- ADP + Reduced thioredoxin -> dADP + H2O + Oxidized thioredoxin in the cytoplasm. Ribonucleoside-Diphosphate Reductase (ADP) (EC 1.17.4.1), encoded by KPNIH14_RS17940 or (KPNIH14_RS24680 and KPNIH14_RS24675 and unknown gene) or KPNIH14_RS17945.
- GDP + Reduced thioredoxin -> dGDP + H2O + Oxidized thioredoxin in the cytoplasm. Ribonucleoside-Diphosphate Reductase (GDP) (EC 1.17.4.1), encoded by KPNIH14_RS17940 or (KPNIH14_RS24680 and KPNIH14_RS24675 and unknown gene) or KPNIH14_RS17945.
- Reduced thioredoxin + UDP -> dUDP + H2O + Oxidized thioredoxin in the cytoplasm. Ribonucleoside-Diphosphate Reductase (UDP) (EC 1.17.4.1), encoded by KPNIH14_RS17940 or (KPNIH14_RS24675 and KPNIH14_RS24680 and unknown gene) or KPNIH14_RS17945.
- ATP + Reduced thioredoxin -> dATP + H2O + Oxidized thioredoxin in the cytoplasm. ribonucleoside-triphosphate reductase (ATP) (EC 1.17.4.2), encoded by KPNIH14_RS12795.
- GTP + Reduced thioredoxin -> dGTP + H2O + Oxidized thioredoxin in the cytoplasm. ribonucleoside-triphosphate reductase (GTP) (EC 1.17.4.2), encoded by KPNIH14_RS12795.
- ATP + H+ + sulfate -> 5-adenylyl sulfate(2-) + Diphosphate in the cytoplasm. Sulfate Adenylyltransferase (EC 2.7.7.4), encoded by KPNIH14_RS25205 or WP_002915160.1 or KPNIH14_RS25200.
- 5-adenylyl sulfate(2-) + ATP -> ADP + H+ + Phosphoadenosine phosphosulfate in the cytoplasm. Adenylyl-Sulfate Kinase (EC 2.7.1.25), encoded by KPNIH14_RS25195.
- ATP + Thymidine -> ADP + dTMP + H+ in the cytoplasm. Thymidine Kinase (ATP:Thymidine) (EC 2.7.1.145, 2.7.1.21), encoded by WP_002910100.1 or KPNIH14_RS14370 or WP_002915158.1.
- ATP + UMP <-> ADP + UDP in the cytoplasm. UMP Kinase (EC 2.7.4.14, 2.7.4.22, 2.7.4.4), encoded by WP_004151218.1 or WP_002892184.1 or KPNIH14_RS26760 or KPNIH14_RS07940 or KPNIH14_RS12555 or WP_002922664.1.
- Cytidine + ITP(3-) -> CMP + H+ + IDP(3-) in the cytoplasm. ITPcytidine 5-phosphotransferase (EC 2.7.4.14), encoded by KPNIH14_RS05595 or WP_002898160.1 or KPNIH14_RS25405 or WP_004151082.1.
- ATP + IDP(3-) <-> ADP + ITP(3-) in the cytoplasm. Nucleoside-Diphosphate Kinase (ATP:IDP) (EC 2.7.4.6), encoded by KPNIH14_RS04685 or WP_004144312.1.

Genes: WP_002886704.1, KPNIH14_RS12980, KPNIH14_RS18380, WP_002912741.1, KPNIH14_RS26760, WP_002892184.1, WP_004151218.1, KPNIH14_RS06800, WP_002883383.1, WP_002888649.1, KPNIH14_RS13420, WP_002922970.1, KPNIH14_RS25195, WP_002885665.1, KPNIH14_RS13130, KPNIH14_RS21470, WP_004148975.1, KPNIH14_RS13715, KPNIH14_RS12975, KPNIH14_RS11290, KPNIH14_RS03575, KPNIH14_RS11520, KPNIH14_RS25250, KPNIH14_RS15730, WP_004144895.1, KPNIH14_RS18555, WP_002912442.1, KPNIH14_RS25405, WP_004151082.1, KPNIH14_RS05595, WP_002898160.1, KPNIH14_RS23415, WP_004151209.1, WP_004151145.1, KPNIH14_RS18560, WP_002922664.1, KPNIH14_RS12555, KPNIH14_RS07940, KPNIH14_RS11850, WP_002900674.1, WP_002910100.1, KPNIH14_RS14370, WP_002915158.1, KPNIH14_RS09075, WP_002887789.1, KPNIH14_RS13415, KPNIH14_RS13820, KPNIH14_RS26770, KPNIH14_RS06930, WP_002883220.1, KPNIH14_RS04740, WP_004151980.1, KPNIH14_RS04685, WP_004144312.1, KPNIH14_RS10635, KPNIH14_RS26785, KPNIH14_RS07930, KPNIH14_RS25260, KPNIH14_RS17940, KPNIH14_RS24680, KPNIH14_RS24675, KPNIH14_RS17945, KPNIH14_RS12795, KPNIH14_RS25205, WP_002915160.1, KPNIH14_RS25200, KPNIH14_RS01740